Exchange and demand reactions in Ligilactobacillus ruminis
Subsystem of Lactobacillus_ruminis (ChildrenGutMicrobialGEMs), a genome-scale metabolic model of Ligilactobacillus ruminis. It holds 99 reactions.

Boundary reactions, cytosol, enters the system: Protein biosynthesis; DNA replication; RNA transcription.

Boundary reactions, cytosol, both ways: 4-5-dihydroxy-2-3-pentanedione; glycogen(n-1); Biomass.

Boundary reactions, extracellular, both ways: met-L-ala-L; L-Valine; Ala-Leu; Mg; Gly-Cys; L-methionine R-oxide; CELB; Phosphate; H+; BET; Gly-Tyr; Spermidine; Dulcose; D-Serine; Glycerol-3-phosphate; L-Lysine; LACT; K+; Cys-Gly; ala-L-glu-L; L-Methionine; XAN; D-Glucose; gly-asp-L; D-Fructose; Salicin; Glycine; Ala-His; Gly-Leu; ala-L-asp-L; Maltohexaose; D-Mannitol; Glycerol; Sorbitol; Ala-Gln; L-Isoleucine; NH3; L-Arabinose; L-Leucine; HYXN; ARSENOBETAINE; L-Serine; Fe2+; Cl-; BIOT; gly-glu-L; Mn2+; GLUM; Zn2+; Gly-Gln; gly-asn-L; Cd2+; Amylotriose; L-Methionine S-oxide; Hg2+; Sulfate; L-alanylglycine; N-Acetyl-D-glucosamine; Gly-Met; Cu2+; Pb; TRHL; D-Mannose; Sucrose; D-Alanine; Maltose; Gly-Phe; Thiamin; Urea; Putrescine; ala-L-Thr-L; D-Methionine; gly-pro-L; Ursin; Riboflavin; fe3; H2O; CO2; L-Arginine; L-Phenylalanine; L-Histidine; L-Tyrosine; H2O2; Ca2+; Co2+; ocdca; H2CO3; L-Tryptophan; Na+; L-Alanine; L-Proline; L-Cysteine.

Boundary reactions, extracellular, leaves the system: O2.